One subsystem of Path2Models BMID000000141510, a genome-scale metabolic model of Yersinia pestis (strain Pestoides F): 31 reactions and 31 genes.
The model assigns no subsystems; reactions are grouped by the KEGG pathway of their KEGG reaction, so a group may be only a fragment of its pathway. Arrows are two-way because the pipeline did not curate directions.

1. 5-phosphoribosylamine:diphosphate phospho-alpha-D-ribosyltransferase (glutamate-amidating), EC 2.4.2.14
   H2O + L-glutamine zwitterion + 5-phosphoribosyl diphosphate <=> diphosphate(3-) + 5-phosphonato-D-ribosylaminium(1-) + L-glutamate  (intracellular)
   Genes: YPDSF_1989
   KEGG R01072

2. hydrogen-carbonate:L-glutamine amido-ligase (ADP-forming, carbamate-phosphorylating), EC 6.3.5.5
   H2O + 2 ATP + L-glutamine zwitterion + bicarbonate <=> 2 H(+) + carbamoyl phosphate(2-) + 2 ADP + L-glutamate + phosphate  (intracellular)
   Genes: YPDSF_3151 or YPDSF_3152
   KEGG R00575

3. carbamoyl-phosphate:L-aspartate carbamoyltransferase, EC 2.1.3.2
   H(+) + N-carbamoyl-L-aspartate(2-) + phosphate <=> carbamoyl phosphate(2-) + L-aspartate(1-)  (intracellular)
   Genes: YPDSF_0308 or YPDSF_0309
   KEGG R01397

4. IMP:L-aspartate ligase (GDP-forming), EC 6.3.4.4
   H(+) + IMP(2-) + L-aspartate(1-) + GTP <=> 2 H(+) + GDP(2-) + N(6)-(1,2-dicarboxylatoethyl)-AMP(4-) + phosphate  (intracellular)
   Genes: YPDSF_3596
   KEGG R01135

5. N6-(1,2-dicarboxyethyl)AMP AMP-lyase (fumarate-forming), EC 4.3.2.2
   AMP + fumarate(2-) <=> N(6)-(1,2-dicarboxylatoethyl)-AMP(4-)  (intracellular)
   Genes: YPDSF_1812
   KEGG R01083

6. L-aspartate:ammonia ligase (AMP-forming), EC 6.3.1.1, 6.3.5.4
   H(+) + diphosphate(3-) + AMP + L-asparagine zwitterion <=> NH4(+) + ATP + L-aspartate(1-)  (intracellular)
   Genes: YPDSF_3902 or YPDSF_0973 or YPDSF_2309 or YPDSF_2630
   KEGG R00483

7. L-aspartate:L-glutamine amido-ligase (AMP-forming), EC 6.3.5.4
   H2O + ATP + L-glutamine zwitterion + L-aspartate(1-) <=> H(+) + diphosphate(3-) + AMP + L-asparagine zwitterion + L-glutamate  (intracellular)
   Genes: YPDSF_2630 or YPDSF_0973 or YPDSF_2309 or YPDSF_3902 or YPDSF_0339 or YPDSF_0340
   KEGG R00578

8. L-Asparagine amidohydrolase, EC 3.5.1.1, 3.5.1.38, 3.5.5.4
   NH4(+) + L-aspartate(1-) <=> L-asparagine zwitterion + H2O  (intracellular)
   Genes: YPDSF_0973 or YPDSF_2309 or YPDSF_2630 or YPDSF_3902
   KEGG R00485

9. L-Aspartate:2-oxoglutarate aminotransferase, EC 2.6.1.1
   oxaloacetate + L-glutamate <=> 2-oxoglutarate + L-aspartate(1-)  (intracellular)
   Genes: YPDSF_2285 or YPDSF_1967
   KEGG R00355

10. L-Alanine:2-oxoglutarate aminotransferase, EC 2.6.1.2
   pyruvate + L-glutamate <=> 2-oxoglutarate + L-alanine zwitterion  (intracellular)
   Genes: YPDSF_1967 or YPDSF_2285
   KEGG R00258

11. L-Glutamate:NADP+ oxidoreductase (transaminating), EC 1.4.1.13
   H(+) + 2-oxoglutarate + L-glutamine zwitterion + NADPH <=> NADP(+) + 2 L-glutamate  (intracellular)
   Genes: YPDSF_0339 or YPDSF_0340 or YPDSF_2285 or YPDSF_3336 or YPDSF_2630
   KEGG R00114

12. L-glutamate:NAD+ oxidoreductase (transaminating), EC 1.4.1.14
   H(+) + NADH(2-) + 2-oxoglutarate + L-glutamine zwitterion <=> NAD(+) + 2 L-glutamate  (intracellular)
   Genes: YPDSF_0339 or YPDSF_0340 or YPDSF_2285 or YPDSF_3336 or YPDSF_2630
   KEGG R00093

13. L-Glutamate:NADP+ oxidoreductase (deaminating), EC 1.4.1.13, 1.4.1.2, 1.4.1.3, 1.4.1.4
   H2O + NADP(+) + L-glutamate <=> H(+) + NH4(+) + 2-oxoglutarate + NADPH  (intracellular)
   Genes: YPDSF_3336 or YPDSF_0339 or YPDSF_0340 or YPDSF_2285
   KEGG R00248

14. 4-aminobutanoate:2-oxoglutarate aminotransferase, EC 2.6.1.19
   4-oxobutanoate + L-glutamate <=> 4-aminobutanoate + 2-oxoglutarate  (intracellular)
   Genes: YPDSF_2194
   KEGG R01648

15. 4-aminobutyrate transaminase (pyruvate dependent), EC 2.6.1.-, 2.6.1.96
   4-oxobutanoate + L-alanine zwitterion <=> 4-aminobutanoate + pyruvate  (intracellular)
   Genes: YPDSF_2194
   KEGG R10178

16. L-Alanine:glyoxylate aminotransferase, EC 2.6.1.44
   pyruvate + glycine <=> L-alanine zwitterion + glyoxylate  (intracellular)
   Genes: YPDSF_1967
   KEGG R00369

17. L-Alanine:NAD+ oxidoreductase (deaminating), EC 1.4.1.1
   H2O + L-alanine zwitterion + NAD(+) <=> H(+) + NADH(2-) + NH4(+) + pyruvate  (intracellular)
   Genes: YPDSF_1967
   KEGG R00396

18. Succinate-semialdehyde:NAD+ oxidoreductase, EC 1.2.1.16, 1.2.1.24
   2 H(+) + NADH(2-) + succinate(2-) <=> 4-oxobutanoate + H2O + NAD(+)  (intracellular)
   Genes: YPDSF_0294 or YPDSF_2406
   KEGG R00713

19. (S)-1-pyrroline-5-carboxylate:NAD+ oxidoreductase, EC 1.5.1.-, 1.5.1.12
   2 H2O + (S)-1-pyrroline-5-carboxylate + NAD(+) <=> H(+) + NADH(2-) + L-glutamate  (intracellular)
   Genes: YPDSF_1274
   KEGG R00707

20. L-Glutamate:ammonia ligase (ADP-forming), EC 6.3.1.2
   H(+) + L-glutamine zwitterion + ADP + phosphate <=> NH4(+) + ATP + L-glutamate  (intracellular)
   Genes: YPDSF_3880 or YPDSF_0565 or YPDSF_1184
   KEGG R00253

21. L-Glutamine amidohydrolase, EC 1.4.1.13, 1.4.7.1, 3.5.1.2, 3.5.1.38, 4.3.3.6, 6.3.5.4, 6.3.5.5
   H2O + L-glutamine zwitterion <=> NH4(+) + L-glutamate  (intracellular)
   Genes: YPDSF_0565 or YPDSF_1184 or YPDSF_3880
   KEGG R00256

22. (S)-1-pyrroline-5-carboxylate:NADP+ oxidoreductase, EC 1.5.1.12
   2 H2O + (S)-1-pyrroline-5-carboxylate + NADP(+) <=> H(+) + NADPH + L-glutamate  (intracellular)
   Genes: YPDSF_1274
   KEGG R00708

23. L-glutamine:D-fructose-6-phosphate isomerase (deaminating), EC 2.6.1.16
   L-glutamine zwitterion + beta-D-fructofuranose 6-phosphate(2-) <=> 2-ammonio-2-deoxy-D-glucopyranose 6-phosphate(1-) + L-glutamate  (intracellular)
   Genes: YPDSF_3917 or YPDSF_1818 or YPDSF_2626
   KEGG R00768

24. L-glutamate:NAD+ oxidoreductase (deaminating), EC 1.4.1.2, 1.4.1.3, 1.4.1.4
   H2O + NAD(+) + L-glutamate <=> H(+) + NADH(2-) + NH4(+) + 2-oxoglutarate  (intracellular)
   Genes: YPDSF_3336 or YPDSF_0339 or YPDSF_0340 or YPDSF_2285
   KEGG R00243

25. L-Aspartic acid:oxygen oxidoreductase (deaminating), EC 1.4.3.15, 1.4.3.16, 1.4.3.2
   H2O + dioxygen + L-aspartate(1-) <=> NH4(+) + hydrogen peroxide + oxaloacetate  (intracellular)
   Genes: YPDSF_1561
   KEGG R00357

26. L-Aspartate ammonia-lyase, EC 3.5.1.38, 4.3.1.1
   NH4(+) + fumarate(2-) <=> L-aspartate(1-)  (intracellular)
   Genes: YPDSF_3625
   KEGG R00490

27. aspartate racemase, EC 5.1.1.13
   D-aspartate(1-) <=> L-aspartate(1-)  (intracellular)
   Genes: YPDSF_2002
   KEGG R00491

28. L-Citrulline:L-aspartate ligase (AMP-forming), EC 6.3.4.5
   H(+) + diphosphate(3-) + AMP + (N(omega)-L-arginino)succinate(1-) <=> L-citrulline zwitterion + ATP + L-aspartate(1-)  (intracellular)
   Genes: YPDSF_1406
   KEGG R01954

29. L-alanine:oxaloacetate aminotransferase, EC 2.6.1.12
   pyruvate + L-aspartate(1-) <=> L-alanine zwitterion + oxaloacetate  (intracellular)
   Genes: YPDSF_1967
   KEGG R00400

30. Succinate-semialdehyde:NADP+ oxidoreductase, EC 1.2.1.16, 1.2.1.79
   2 H(+) + succinate(2-) + NADPH <=> 4-oxobutanoate + H2O + NADP(+)  (intracellular)
   Genes: YPDSF_0294 or YPDSF_2406
   KEGG R00714

31. 2-(Nomega-L-arginino)succinate arginine-lyase (fumarate-forming), EC 4.3.2.1
   L-argininium(1+) + fumarate(2-) <=> (N(omega)-L-arginino)succinate(1-)  (intracellular)
   Genes: YPDSF_3535
   KEGG R01086

Genes: YPDSF_1989, YPDSF_1812, YPDSF_3596, YPDSF_3151, YPDSF_3152, YPDSF_0308, YPDSF_0309, YPDSF_3902, YPDSF_0973, YPDSF_2309, YPDSF_2630, YPDSF_0339, YPDSF_0340, YPDSF_2002, YPDSF_1561, YPDSF_2285, YPDSF_1967, YPDSF_1406, YPDSF_3625, YPDSF_3535, YPDSF_0294, YPDSF_2406, YPDSF_3336, YPDSF_2194, YPDSF_3880, YPDSF_0565, YPDSF_1184, YPDSF_1274, YPDSF_3917, YPDSF_1818, YPDSF_2626

Subsystem: Alanine, aspartate and glutamate metabolism